One subsystem of filtered-Reactions.tbl (DriesClose/Validation-PaRMMoSaHN), a genome-scale metabolic model of an organism or community that the file does not name: 5 reactions and 4 genes.

reaction | equation | compartment | EC | gene rule | PMID
Amylomaltase (maltotriose) | Maltose + Amylotriose <-> D-Glucose + Maltotetraose | cytosol | 2.4.1.25, 2.4.1.3 | KMAKEL_06790 or KMAKEL_11715 or KMAKEL_13500 | -
Amylomaltase (maltotetraose) | Maltose + Maltotetraose <-> D-Glucose + Maltopentaose | cytosol | 2.4.1.25, 2.4.1.3 | KMAKEL_06790 or KMAKEL_11715 or KMAKEL_13500 | -
Amylomaltase (maltopentaose) | Maltose + Maltopentaose <-> D-Glucose + Maltohexaose | cytosol | 2.4.1.25, 2.4.1.3 | KMAKEL_06790 or KMAKEL_11715 or KMAKEL_13500 | -
Amylomaltase (maltohexaose) | Maltose + Maltohexaose <-> D-Glucose + Maltoheptaose | cytosol | 2.4.1.25, 2.4.1.3 | KMAKEL_06790 or KMAKEL_11715 or KMAKEL_13500 | -
debranching enzyme, glycogen α-1,6-glucanohydrolase | H2O + Glycogen -> Maltose + Amylotriose | extracellular space | 3.2.1.68 | KMAKEL_01495 | -

Genes: KMAKEL_06790, KMAKEL_11715, KMAKEL_13500, KMAKEL_01495

Subsystem: starch degradation II